Pathway: Glycine, serine and threonine metabolism - Chlamydia trachomatis L2b/Canada2
KEGG pathway ctln00260
Organism: Chlamydia trachomatis L2b/Canada2 (Prokaryotes > Bacteria > Chlamydiota > Chlamydia)
Derived from the reference map by orthology, which does not show that the pathway is active here.
Class: Metabolism > Amino acid metabolism

Serine is derived from 3-phospho-D-glycerate, an intermediate of glycolysis, and glycine is derived from serine. Threonine is an essential amino acid, which animals cannot synthesize. In bacteria and plants, threonine is derived from aspartate.

Reactions
* L-Aspartate => 4-Phospho-L-aspartate. ATP + L-Aspartate <=> ADP + 4-Phospho-L-aspartate (R00480, EC 2.7.2.4). Catalysed by aspartate kinase: L2BCAN2_00376.
* 4-Phospho-L-aspartate => L-Aspartate 4-semialdehyde. L-Aspartate 4-semialdehyde + Orthophosphate + NADP+ <=> 4-Phospho-L-aspartate + NADPH + H+ (R02291, EC 1.2.1.11). Catalysed by aspartate-semialdehyde dehydrogenase: L2BCAN2_00377.
* Glycine <=> L-Serine. 5,10-Methylenetetrahydrofolate + Glycine + H2O <=> Tetrahydrofolate + L-Serine (R00945, EC 2.1.2.1). Catalysed by glycine hydroxymethyltransferase: L2BCAN2_00451.
* Dihydrolipoylprotein => Lipoylprotein. Dihydrolipoylprotein + NAD+ <=> Lipoylprotein + NADH + H+ (R03815, EC 1.8.1.4). Catalysed by dihydrolipoyl dehydrogenase: L2BCAN2_00585.
* L-Serine => Phosphatidylserine. CDP-diacylglycerol + L-Serine <=> CMP + Phosphatidylserine (R01800, EC 2.7.8.8). Catalysed by CDP-diacylglycerol---serine O-phosphatidyltransferase: L2BCAN2_00878.
* L-Serine => L-Tryptophan. L-Serine + Indoleglycerol phosphate <=> L-Tryptophan + D-Glyceraldehyde 3-phosphate + H2O (R02722, EC 4.2.1.20). Catalysed by tryptophan synthase alpha chain: L2BCAN2_00172; tryptophan synthase beta chain: L2BCAN2_00171.
* 2-Phospho-D-glycerate <=> 3-Phospho-D-glycerate (R01518, EC 5.4.2.11). Catalysed by 2,3-bisphosphoglycerate-dependent phosphoglycerate mutase: L2BCAN2_00763.

Other genes on the map
* L2BCAN2_00288: glycine cleavage system protein H [K02437]
